One subsystem of E. coli iJR904 (bioasp/meneco-pp), a genome-scale metabolic model of an organism or community that the file does not name: 9 reactions.
The model file names no subsystems; reactions are grouped by the subsystem or pathway that their identifiers have in BiGG, VMH, KEGG or MetaCyc, so a group may be only a fragment of its pathway.

- Acetate + ATP C10H12N5O13P3 ⇌ ADP C10H12N5O10P2 + Acetyl phosphate in the cytosol. Acetate kinase (EC 2.7.2.1, 2.7.2.15), no gene assigned.
- Acetyl-CoA + Phosphate ⇌ Acetyl phosphate + CoA in the cytosol. Phosphotransacetylase (EC 2.3.1.8), no gene assigned.
- Acetate + ATP C10H12N5O13P3 + CoA → Diphosphate + AMP C10H12N5O7P + Acetyl-CoA in the cytosol. Acetyl-CoA synthetase (EC 6.2.1.1), no gene assigned.
- CoA + 2 Flavodoxin semi oxidized + Pyruvate ⇌ CO2 + H+ + 2 Flavodoxin reduced + Acetyl-CoA in the cytosol. Pyruvate synthase, no gene assigned.
- Ethanol + NAD+ ⇌ H+ + Acetaldehyde + NADH in the cytosol. Alcohol dehydrogenase (ethanol) (EC 1.1.1.1, 1.1.1.71), no gene assigned.
- lac-D + NAD+ ⇌ Pyruvate + H+ + NADH in the cytosol. D-lactate dehydrogenase (EC 1.1.1.28), no gene assigned.
- CoA + Pyruvate → Formate + Acetyl-CoA in the cytosol. Pyruvate formate lyase (EC 2.3.1.54), no gene assigned.
- Formate + H+ → CO2 + Hydrogen in the cytosol. Formate-hydrogen lyase, no gene assigned.
- H+ + Oxaloacetate → Pyruvate + CO2 in the cytosol. Oxaloacetate decarboxylase (EC 1.1.1.38, 1.1.1.40, 4.1.1.3), no gene assigned.

Subsystem: Pyruvate metabolism